Pathway: Biosynthesis of secondary metabolites - Synechococcus sp. JA-2-3B'a(2-13) (part 1 of 2)
KEGG pathway cyb01110
Organism: Synechococcus sp. JA-2-3B'a(2-13) (Prokaryotes > Bacteria > Cyanobacteriota > Synechococcus)
Projected from a reference pathway through KEGG orthologs, so not all of it need apply to this organism.
Class: Pathway map

Tocopherol/tocotorienol biosynthesis, homogentisate + phytyl/geranylgeranyl-PP => tocopherol/tocotorienol (module M00112, complete in this genome):
(1) Phytyl diphosphate + Homogentisate <=> 2-Methyl-6-phytylquinol. Phytyl diphosphate + Homogentisate <=> 2-Methyl-6-phytylquinol + Diphosphate + CO2 (R07500, EC 2.5.1.115). Catalysed by homogentisate phytyltransferase / homogentisate geranylgeranyltransferase: CYB_2237.
(2) 2-Methyl-6-phytylquinol <=> 2,3-Dimethyl-5-phytylquinol. 2-Methyl-6-phytylquinol + S-Adenosyl-L-methionine <=> 2,3-Dimethyl-5-phytylquinol + S-Adenosyl-L-homocysteine (R07501, EC 2.1.1.295). Catalysed by MPBQ/MSBQ methyltransferase: CYB_0976.
(3) 2,3-Dimethyl-5-phytylquinol <=> gamma-Tocopherol (R07502, EC 5.5.1.24). Catalysed by tocopherol cyclase: CYB_0605.
(4) gamma-Tocopherol <=> alpha-Tocopherol. S-Adenosyl-L-methionine + gamma-Tocopherol <=> S-Adenosyl-L-homocysteine + alpha-Tocopherol (R07236, EC 2.1.1.95). Catalysed by tocopherol O-methyltransferase: CYB_2403.
(5) From the product of step 1: 2-Methyl-6-phytylquinol <=> delta-Tocopherol (R07503, EC 5.5.1.24). Catalysed by tocopherol cyclase: CYB_0605.
(6) delta-Tocopherol <=> beta-Tocopherol. delta-Tocopherol + S-Adenosyl-L-methionine <=> beta-Tocopherol + S-Adenosyl-L-homocysteine (R07504, EC 2.1.1.95). Catalysed by tocopherol O-methyltransferase: CYB_2403.
(7) From the substrate of step 1: Geranylgeranyl diphosphate + Homogentisate <=> 6-Geranylgeranyl-2-methylbenzene-1,4-diol. Geranylgeranyl diphosphate + Homogentisate <=> Diphosphate + 6-Geranylgeranyl-2-methylbenzene-1,4-diol + CO2 (R10708, EC 2.5.1.116). Catalysed by homogentisate phytyltransferase / homogentisate geranylgeranyltransferase: CYB_2237.
(8) 6-Geranylgeranyl-2-methylbenzene-1,4-diol <=> 6-Geranylgeranyl-2,3-dimethylbenzene-1,4-diol. S-Adenosyl-L-methionine + 6-Geranylgeranyl-2-methylbenzene-1,4-diol <=> S-Adenosyl-L-homocysteine + 6-Geranylgeranyl-2,3-dimethylbenzene-1,4-diol (R10710, EC 2.1.1.295). Catalysed by MPBQ/MSBQ methyltransferase: CYB_0976.
(9) 6-Geranylgeranyl-2,3-dimethylbenzene-1,4-diol <=> gamma-Tocotrienol. gamma-Tocotrienol <=> 6-Geranylgeranyl-2,3-dimethylbenzene-1,4-diol (R10624, EC 5.5.1.24). Catalysed by tocopherol cyclase: CYB_0605.
(10) gamma-Tocotrienol <=> alpha-Tocotrienol. S-Adenosyl-L-methionine + gamma-Tocotrienol <=> S-Adenosyl-L-homocysteine + alpha-Tocotrienol (R10491, EC 2.1.1.95). Catalysed by tocopherol O-methyltransferase: CYB_2403.
(11) From the product of step 7: 6-Geranylgeranyl-2-methylbenzene-1,4-diol <=> delta-Tocotrienol. delta-Tocotrienol <=> 6-Geranylgeranyl-2-methylbenzene-1,4-diol (R10623, EC 5.5.1.24). Catalysed by tocopherol cyclase: CYB_0605.
(12) delta-Tocotrienol <=> beta-Tocotrienol. S-Adenosyl-L-methionine + delta-Tocotrienol <=> S-Adenosyl-L-homocysteine + beta-Tocotrienol (R10492, EC 2.1.1.95). Catalysed by tocopherol O-methyltransferase: CYB_2403.

Lycopene biosynthesis, geranylgeranyl-PP => lycopene (module M00097, complete in this genome):
(1) Geranylgeranyl diphosphate <=> Prephytoene diphosphate. 2 Geranylgeranyl diphosphate <=> Diphosphate + Prephytoene diphosphate (R02065, EC 2.5.1.32). Catalysed by 15-cis-phytoene synthase: crtB (CYB_1695).
(2) Prephytoene diphosphate <=> 15-cis-Phytoene. Prephytoene diphosphate <=> Diphosphate + 15-cis-Phytoene (R04218, EC 2.5.1.32). Catalysed by 15-cis-phytoene synthase: crtB.
(3) 15-cis-Phytoene <=> 15,9'-dicis-Phytofluene. 15-cis-Phytoene + Plastoquinone <=> 15,9'-dicis-Phytofluene + Plastoquinol (R09653, EC 1.3.5.5). Catalysed by 15-cis-phytoene desaturase: pds (CYB_1694).
(4) 15,9'-dicis-Phytofluene <=> 9,15,9'-tricis-zeta-Carotene. 15,9'-dicis-Phytofluene + Plastoquinone <=> 9,15,9'-tricis-zeta-Carotene + Plastoquinol (R09654, EC 1.3.5.5). Catalysed by 15-cis-phytoene desaturase: pds.
(5) 9,15,9'-tricis-zeta-Carotene <=> 9,9'-dicis-zeta-Carotene (R09655, EC 5.2.1.12). Catalysed by zeta-carotene isomerase: CYB_0962.
(6) 9,9'-dicis-zeta-Carotene <=> 7,9,9'-tricis-Neurosporene. 9,9'-dicis-zeta-Carotene + Quinone <=> 7,9,9'-tricis-Neurosporene + Hydroquinone (R09656, EC 1.3.5.6). Catalysed by zeta-carotene desaturase: zds (CYB_1060).
(7) 7,9,9'-tricis-Neurosporene <=> 7,9,7',9'-tetracis-Lycopene. 7,9,9'-tricis-Neurosporene + Quinone <=> 7,9,7',9'-tetracis-Lycopene + Hydroquinone (R09658, EC 1.3.5.6). Catalysed by zeta-carotene desaturase: zds.
(8) 7,9,7',9'-tetracis-Lycopene <=> Lycopene (R07512, EC 5.2.1.13). Catalysed by prolycopene isomerase: crtH (CYB_1298).
(9) From the product of step 2: 15-cis-Phytoene <=> all-trans-Phytofluene. Reaction R09692. No gene is listed for this step.
(10) all-trans-Phytofluene <=> all-trans-zeta-Carotene. all-trans-Phytofluene + Acceptor <=> all-trans-zeta-Carotene + Reduced acceptor (R04787, EC 1.3.5.5). Catalysed by 15-cis-phytoene desaturase: pds.
(11) all-trans-zeta-Carotene <=> all-trans-Neurosporene. all-trans-zeta-Carotene + Reduced acceptor + Oxygen <=> all-trans-Neurosporene + 2 H2O + Acceptor (R04798, EC 1.3.5.6). Catalysed by zeta-carotene desaturase: zds.
(12) all-trans-Neurosporene <=> Lycopene. all-trans-Neurosporene + Reduced acceptor + Oxygen <=> Lycopene + Acceptor + 2 H2O (R04800, EC 1.3.5.6). Catalysed by zeta-carotene desaturase: zds.

Valine/isoleucine biosynthesis, pyruvate => valine / 2-oxobutanoate => isoleucine (module M00019, complete in this genome):
(1) Pyruvate <=> (S)-2-Acetolactate. (S)-2-Acetolactate + CO2 <=> 2 Pyruvate (R00226, EC 2.2.1.6). Catalysed by acetolactate synthase I/II/III large subunit: ilvB (CYB_0648), CYB_2144; acetolactate synthase I/III small subunit: ilvN (CYB_0971).
(2) (S)-2-Acetolactate <=> 3-Hydroxy-3-methyl-2-oxobutanoic acid (R05071, EC 1.1.1.86). Catalysed by ketol-acid reductoisomerase: ilvC (CYB_1789).
(3) 3-Hydroxy-3-methyl-2-oxobutanoic acid <=> (R)-2,3-Dihydroxy-3-methylbutanoate. (R)-2,3-Dihydroxy-3-methylbutanoate + NADP+ <=> 3-Hydroxy-3-methyl-2-oxobutanoic acid + NADPH + H+ (R04440, EC 1.1.1.86). Catalysed by ketol-acid reductoisomerase: ilvC.
  Alternative to steps 2-3: (S)-2-Acetolactate => (R)-2,3-Dihydroxy-3-methylbutanoate. (R)-2,3-Dihydroxy-3-methylbutanoate + NADP+ <=> (S)-2-Acetolactate + NADPH + H+ (R04439, EC 1.1.1.86). Catalysed by ketol-acid reductoisomerase: ilvC.
(4) (R)-2,3-Dihydroxy-3-methylbutanoate <=> 3-Methyl-2-oxobutanoic acid. (R)-2,3-Dihydroxy-3-methylbutanoate <=> 3-Methyl-2-oxobutanoic acid + H2O (R04441, EC 4.2.1.9). Catalysed by dihydroxy-acid dehydratase: ilvD (CYB_1987).
(5) 3-Methyl-2-oxobutanoic acid <=> L-Valine. L-Valine + 2-Oxoglutarate <=> 3-Methyl-2-oxobutanoic acid + L-Glutamate (R01214, EC 2.6.1.42). Catalysed by branched-chain amino acid aminotransferase: ilvE (CYB_0479).
(6) New starting compound: 2-Oxobutanoate <=> (S)-2-Aceto-2-hydroxybutanoate. Pyruvate + 2-Oxobutanoate <=> (S)-2-Aceto-2-hydroxybutanoate + CO2 (R08648, EC 2.2.1.6). Catalysed by acetolactate synthase I/II/III large subunit: ilvB, CYB_2144; acetolactate synthase I/III small subunit: ilvN.
(7) (S)-2-Aceto-2-hydroxybutanoate <=> (R)-3-Hydroxy-3-methyl-2-oxopentanoate (R05069, EC 1.1.1.86). Catalysed by ketol-acid reductoisomerase: ilvC.
(8) (R)-3-Hydroxy-3-methyl-2-oxopentanoate <=> (R)-2,3-Dihydroxy-3-methylpentanoate. (R)-2,3-Dihydroxy-3-methylpentanoate + NADP+ <=> (R)-3-Hydroxy-3-methyl-2-oxopentanoate + NADPH + H+ (R05068, EC 1.1.1.86). Catalysed by ketol-acid reductoisomerase: ilvC.
(9) (R)-2,3-Dihydroxy-3-methylpentanoate <=> (S)-3-Methyl-2-oxopentanoic acid. (R)-2,3-Dihydroxy-3-methylpentanoate <=> (S)-3-Methyl-2-oxopentanoic acid + H2O (R05070, EC 4.2.1.9). Catalysed by dihydroxy-acid dehydratase: ilvD.
(10) (S)-3-Methyl-2-oxopentanoic acid <=> L-Isoleucine. L-Isoleucine + 2-Oxoglutarate <=> (S)-3-Methyl-2-oxopentanoic acid + L-Glutamate (R02199, EC 2.6.1.42). Catalysed by branched-chain amino acid aminotransferase: ilvE.

Heme biosynthesis, plants and bacteria, glutamate => heme (module M00121, complete in this genome):
(1) L-Glutamate <=> L-Glutamyl-tRNA(Glu). tRNA(Glu) + L-Glutamate + ATP <=> L-Glutamyl-tRNA(Glu) + Diphosphate + AMP (R05578, EC 6.1.1.17). Catalysed by glutamyl-tRNA synthetase: gltX (CYB_1680).
(2) L-Glutamyl-tRNA(Glu) <=> (S)-4-Amino-5-oxopentanoate. L-Glutamyl-tRNA(Glu) + NADPH + H+ <=> (S)-4-Amino-5-oxopentanoate + tRNA(Glu) + NADP+ (R04109, EC 1.2.1.70). Catalysed by glutamyl-tRNA reductase: hemA (CYB_2258).
(3) (S)-4-Amino-5-oxopentanoate <=> 5-Aminolevulinate. 5-Aminolevulinate <=> (S)-4-Amino-5-oxopentanoate (R02272, EC 5.4.3.8). Catalysed by glutamate-1-semialdehyde 2,1-aminomutase: hemL (CYB_1012).
(4) 5-Aminolevulinate <=> Porphobilinogen. 2 5-Aminolevulinate <=> Porphobilinogen + 2 H2O (R00036, EC 4.2.1.24). Catalysed by porphobilinogen synthase: hemB (CYB_2456).
(5) Porphobilinogen <=> Hydroxymethylbilane. 4 Porphobilinogen + H2O <=> Hydroxymethylbilane + 4 Ammonia (R00084, EC 2.5.1.61). Catalysed by hydroxymethylbilane synthase: hemC (CYB_1786).
(6) Hydroxymethylbilane <=> Uroporphyrinogen III. Hydroxymethylbilane <=> Uroporphyrinogen III + H2O (R03165, EC 4.2.1.75). Catalysed by uroporphyrinogen III methyltransferase / synthase: cobA_hemD (CYB_0566).
(7) Uroporphyrinogen III <=> Coproporphyrinogen III. Uroporphyrinogen III <=> Coproporphyrinogen III + 4 CO2 (R03197, EC 4.1.1.37). Catalysed by uroporphyrinogen decarboxylase: hemE (CYB_1861).
(8) Coproporphyrinogen III <=> Protoporphyrinogen IX. Coproporphyrinogen III + Oxygen <=> Protoporphyrinogen IX + 2 CO2 + 2 H2O (R03220, EC 1.3.3.3). Catalysed by coproporphyrinogen III oxidase: hemF (CYB_2837).
(9) Protoporphyrinogen IX <=> Protoporphyrin. Protoporphyrinogen IX + 3 Oxygen <=> Protoporphyrin + 3 Hydrogen peroxide (R03222, EC 1.3.3.4). Catalysed by protoporphyrinogen/coproporphyrinogen III oxidase: hemG (CYB_1424).
(10) Protoporphyrin <=> Heme. Protoporphyrin + Fe2+ <=> Heme + 2 H+ (R00310, EC 4.98.1.1). Catalysed by protoporphyrin/coproporphyrin ferrochelatase: hemH (CYB_2857).

C5 isoprenoid biosynthesis, non-mevalonate pathway (module M00096, complete in this genome):
(1) D-Glyceraldehyde 3-phosphate + Pyruvate <=> 1-Deoxy-D-xylulose 5-phosphate. Pyruvate + D-Glyceraldehyde 3-phosphate <=> 1-Deoxy-D-xylulose 5-phosphate + CO2 (R05636, EC 2.2.1.7). Catalysed by 1-deoxy-D-xylulose-5-phosphate synthase: dxs (CYB_1983).
(2) 1-Deoxy-D-xylulose 5-phosphate <=> 2-C-Methyl-D-erythritol 4-phosphate. 2-C-Methyl-D-erythritol 4-phosphate + NADP+ <=> 1-Deoxy-D-xylulose 5-phosphate + NADPH + H+ (R05688, EC 1.1.1.267). Catalysed by 1-deoxy-D-xylulose-5-phosphate reductoisomerase: dxr (CYB_1233).
(3) 2-C-Methyl-D-erythritol 4-phosphate <=> 4-(Cytidine 5'-diphospho)-2-C-methyl-D-erythritol. 2-C-Methyl-D-erythritol 4-phosphate + CTP <=> 4-(Cytidine 5'-diphospho)-2-C-methyl-D-erythritol + Diphosphate (R05633, EC 2.7.7.60). Catalysed by 2-C-methyl-D-erythritol 4-phosphate cytidylyltransferase: ispD (CYB_2706).
(4) 4-(Cytidine 5'-diphospho)-2-C-methyl-D-erythritol <=> 2-Phospho-4-(cytidine 5'-diphospho)-2-C-methyl-D-erythritol. 4-(Cytidine 5'-diphospho)-2-C-methyl-D-erythritol + ATP <=> 2-Phospho-4-(cytidine 5'-diphospho)-2-C-methyl-D-erythritol + ADP (R05634, EC 2.7.1.148). Catalysed by 4-diphosphocytidyl-2-C-methyl-D-erythritol kinase: ispE (CYB_1390).
(5) 2-Phospho-4-(cytidine 5'-diphospho)-2-C-methyl-D-erythritol <=> 2-C-Methyl-D-erythritol 2,4-cyclodiphosphate. 2-Phospho-4-(cytidine 5'-diphospho)-2-C-methyl-D-erythritol <=> 2-C-Methyl-D-erythritol 2,4-cyclodiphosphate + CMP (R05637, EC 4.6.1.12). Catalysed by 2-C-methyl-D-erythritol 2,4-cyclodiphosphate synthase: ispF (CYB_0783).
(6) 2-C-Methyl-D-erythritol 2,4-cyclodiphosphate <=> 1-Hydroxy-2-methyl-2-butenyl 4-diphosphate. 2-C-Methyl-D-erythritol 2,4-cyclodiphosphate + 2 Reduced ferredoxin <=> 1-Hydroxy-2-methyl-2-butenyl 4-diphosphate + H2O + 2 Oxidized ferredoxin (R08689, EC 1.17.7.1). Catalysed by (E)-4-hydroxy-3-methylbut-2-enyl-diphosphate synthase: ispG (CYB_0121). Alternatively: 1-Hydroxy-2-methyl-2-butenyl 4-diphosphate + H2O + Oxidized flavodoxin <=> 2-C-Methyl-D-erythritol 2,4-cyclodiphosphate + Reduced flavodoxin (R10859, EC 1.17.7.3). Catalysed by (E)-4-hydroxy-3-methylbut-2-enyl-diphosphate synthase: ispG.
(7) 1-Hydroxy-2-methyl-2-butenyl 4-diphosphate <=> Isopentenyl diphosphate. 1-Hydroxy-2-methyl-2-butenyl 4-diphosphate + 2 Reduced ferredoxin + 2 H+ <=> Isopentenyl diphosphate + 2 Oxidized ferredoxin + H2O (R05884, EC 1.17.7.4). Catalysed by 4-hydroxy-3-methylbut-2-en-1-yl diphosphate reductase: ispH (CYB_2643).
(8) Isopentenyl diphosphate <=> Dimethylallyl diphosphate (R01123, EC 5.3.3.2). Catalysed by isopentenyl-diphosphate Delta-isomerase: fni (CYB_2691).

Lysine biosynthesis, DAP aminotransferase pathway, aspartate => lysine (module M00527, complete in this genome):
(1) L-Aspartate <=> 4-Phospho-L-aspartate. ATP + L-Aspartate <=> ADP + 4-Phospho-L-aspartate (R00480, EC 2.7.2.4). Catalysed by aspartate kinase: CYB_0217.
(2) 4-Phospho-L-aspartate <=> L-Aspartate 4-semialdehyde. L-Aspartate 4-semialdehyde + Orthophosphate + NADP+ <=> 4-Phospho-L-aspartate + NADPH + H+ (R02291, EC 1.2.1.11). Catalysed by aspartate-semialdehyde dehydrogenase: asd (CYB_1568).
(3) L-Aspartate 4-semialdehyde <=> (2S,4S)-4-Hydroxy-2,3,4,5-tetrahydrodipicolinate. L-Aspartate 4-semialdehyde + Pyruvate <=> (2S,4S)-4-Hydroxy-2,3,4,5-tetrahydrodipicolinate + H2O (R10147, EC 4.3.3.7). Catalysed by 4-hydroxy-tetrahydrodipicolinate synthase: dapA (CYB_0048).
(4) (2S,4S)-4-Hydroxy-2,3,4,5-tetrahydrodipicolinate <=> 2,3,4,5-Tetrahydrodipicolinate. 2,3,4,5-Tetrahydrodipicolinate + NAD+ + H2O <=> (2S,4S)-4-Hydroxy-2,3,4,5-tetrahydrodipicolinate + NADH + H+ (R04198, EC 1.17.1.8). Catalysed by 4-hydroxy-tetrahydrodipicolinate reductase: dapB (CYB_0924). Alternatively: 2,3,4,5-Tetrahydrodipicolinate + NADP+ + H2O <=> (2S,4S)-4-Hydroxy-2,3,4,5-tetrahydrodipicolinate + NADPH + H+ (R04199, EC 1.17.1.8). Catalysed by 4-hydroxy-tetrahydrodipicolinate reductase: dapB.
(5) 2,3,4,5-Tetrahydrodipicolinate <=> LL-2,6-Diaminoheptanedioate. LL-2,6-Diaminoheptanedioate + 2-Oxoglutarate <=> 2,3,4,5-Tetrahydrodipicolinate + L-Glutamate + H2O (R07613, EC 2.6.1.83). Catalysed by LL-diaminopimelate aminotransferase: CYB_1262, aspB (CYB_1421).
(6) LL-2,6-Diaminoheptanedioate <=> meso-2,6-Diaminoheptanedioate (R02735, EC 5.1.1.7). Catalysed by diaminopimelate epimerase: dapF (CYB_1371).
(7) meso-2,6-Diaminoheptanedioate <=> L-Lysine. meso-2,6-Diaminoheptanedioate <=> L-Lysine + CO2 (R00451, EC 4.1.1.20). Catalysed by diaminopimelate decarboxylase: lysA (CYB_1644).

Tryptophan biosynthesis, chorismate => tryptophan (module M00023, complete in this genome):
(1) Chorismate <=> Anthranilate. Chorismate + Ammonia <=> Anthranilate + Pyruvate + H2O (R00985, EC 4.1.3.27). Catalysed by anthranilate synthase component I: trpE (CYB_0535); anthranilate synthase component II: trpG (CYB_2417). Alternatively: Chorismate + L-Glutamine <=> Anthranilate + Pyruvate + L-Glutamate (R00986, EC 4.1.3.27). Catalysed by anthranilate synthase component I: trpE; anthranilate synthase component II: trpG.
(2) Anthranilate <=> N-(5-Phospho-D-ribosyl)anthranilate. N-(5-Phospho-D-ribosyl)anthranilate + Diphosphate <=> Anthranilate + 5-Phospho-alpha-D-ribose 1-diphosphate (R01073, EC 2.4.2.18). Catalysed by anthranilate phosphoribosyltransferase: trpD (CYB_0050).
(3) N-(5-Phospho-D-ribosyl)anthranilate <=> 1-(2-Carboxyphenylamino)-1-deoxy-D-ribulose 5-phosphate (R03509, EC 5.3.1.24). Catalysed by phosphoribosylanthranilate isomerase: trpF (CYB_0194).
(4) 1-(2-Carboxyphenylamino)-1-deoxy-D-ribulose 5-phosphate <=> Indoleglycerol phosphate. 1-(2-Carboxyphenylamino)-1-deoxy-D-ribulose 5-phosphate <=> Indoleglycerol phosphate + CO2 + H2O (R03508, EC 4.1.1.48). Catalysed by indole-3-glycerol phosphate synthase: trpC (CYB_2343).
(5) Indoleglycerol phosphate <=> L-Tryptophan. L-Serine + Indoleglycerol phosphate <=> L-Tryptophan + D-Glyceraldehyde 3-phosphate + H2O (R02722, EC 4.2.1.20). Catalysed by tryptophan synthase alpha chain: trpA (CYB_0937); tryptophan synthase beta chain: trpB (CYB_1508).

Threonine biosynthesis, aspartate => homoserine => threonine (module M00018, complete in this genome):
(1) L-Aspartate <=> 4-Phospho-L-aspartate. Reaction R00480 (CYB_0217), as in step 1 of module M00527.
(2) 4-Phospho-L-aspartate <=> L-Aspartate 4-semialdehyde. Reaction R02291 (asd), as in step 2 of module M00527.
(3) L-Aspartate 4-semialdehyde <=> L-Homoserine. L-Homoserine + NAD+ <=> L-Aspartate 4-semialdehyde + NADH + H+ (R01773, EC 1.1.1.3). Catalysed by homoserine dehydrogenase: hom (CYB_1425). Alternatively: L-Homoserine + NADP+ <=> L-Aspartate 4-semialdehyde + NADPH + H+ (R01775, EC 1.1.1.3). Catalysed by homoserine dehydrogenase: hom.
(4) L-Homoserine <=> O-Phospho-L-homoserine. ATP + L-Homoserine <=> ADP + O-Phospho-L-homoserine (R01771, EC 2.7.1.39). Catalysed by homoserine kinase: thrB (CYB_1902).
(5) O-Phospho-L-homoserine <=> L-Threonine. O-Phospho-L-homoserine + H2O <=> L-Threonine + Orthophosphate (R01466, EC 4.2.3.1). Catalysed by threonine synthase: thrC-1 (CYB_2298), thrC-2 (CYB_2820).

Ornithine-ammonia cycle (module M00978, complete in this genome):
(1) Ammonia <=> L-Glutamine. ATP + L-Glutamate + Ammonia <=> ADP + Orthophosphate + L-Glutamine (R00253, EC 6.3.1.2). Catalysed by glutamine synthetase: glnA-1 (CYB_1005), glnA-2 (CYB_2804).
(2) L-Glutamine <=> Carbamoyl phosphate. 2 ATP + L-Glutamine + HCO3- + H2O <=> 2 ADP + Orthophosphate + L-Glutamate + Carbamoyl phosphate (R00575, EC 6.3.5.5). Catalysed by carbamoyl-phosphate synthase large subunit: carB (CYB_0215); carbamoyl-phosphate synthase small subunit: carA (CYB_1236).
(3) Carbamoyl phosphate <=> L-Citrulline. Carbamoyl phosphate + L-Ornithine <=> Orthophosphate + L-Citrulline (R01398, EC 2.1.3.3). Catalysed by ornithine carbamoyltransferase: argF (CYB_0821).
(4) L-Citrulline <=> N-(L-Arginino)succinate. ATP + L-Citrulline + L-Aspartate <=> AMP + Diphosphate + N-(L-Arginino)succinate (R01954, EC 6.3.4.5). Catalysed by argininosuccinate synthase: argG (CYB_1752).
(5) N-(L-Arginino)succinate <=> L-Arginine. N-(L-Arginino)succinate <=> Fumarate + L-Arginine (R01086, EC 4.3.2.1). Catalysed by argininosuccinate lyase: argH (CYB_2070).
(6) L-Arginine <=> CO2 + Ammonia. L-Arginine + 2 H2O <=> L-Ornithine + CO2 + 2 Ammonia (R13308, EC 3.5.3.27). Catalysed by arginine dihydrolase / ornithine cyclodeaminase: CYB_0250.

Leucine biosynthesis, 2-oxoisovalerate => 2-oxoisocaproate (module M00432, complete in this genome):
(1) 3-Methyl-2-oxobutanoic acid + Acetyl-CoA <=> alpha-Isopropylmalate. alpha-Isopropylmalate + CoA <=> Acetyl-CoA + 3-Methyl-2-oxobutanoic acid + H2O (R01213, EC 2.3.3.13). Catalysed by 2-isopropylmalate synthase: CYB_1307, leuA (CYB_1442).
(2) alpha-Isopropylmalate <=> (2R,3S)-3-Isopropylmalate. alpha-Isopropylmalate <=> 2-Isopropylmaleate + H2O (R03968, EC 4.2.1.33). Catalysed by 3-isopropylmalate/(R)-2-methylmalate dehydratase large subunit: leuC (CYB_0327); 3-isopropylmalate/(R)-2-methylmalate dehydratase small subunit: leuD (CYB_2021). Then: (2R,3S)-3-Isopropylmalate <=> 2-Isopropylmaleate + H2O (R04001, EC 4.2.1.33). Catalysed by 3-isopropylmalate/(R)-2-methylmalate dehydratase large subunit: leuC; 3-isopropylmalate/(R)-2-methylmalate dehydratase small subunit: leuD.
(3) (2R,3S)-3-Isopropylmalate => 4-Methyl-2-oxopentanoate. (2R,3S)-3-Isopropylmalate + NAD+ <=> (2S)-2-Isopropyl-3-oxosuccinate + NADH + H+ (R04426, EC 1.1.1.85). Catalysed by 3-isopropylmalate dehydrogenase: leuB (CYB_1631). Then: 4-Methyl-2-oxopentanoate + CO2 <=> (2S)-2-Isopropyl-3-oxosuccinate (R01652). Non-enzymatic.

Zeaxanthin biosynthesis, lycopene => beta-carotene => zeaxanthin (module M01045, complete in this genome):
(1) Lycopene <=> gamma-Carotene (R05341, EC 5.5.1.19). Catalysed by lycopene cyclase CruA: CYB_0376; lycopene cyclase CruP: CYB_2530.
(2) gamma-Carotene <=> beta-Carotene (R03824, EC 5.5.1.19). Catalysed by lycopene cyclase CruA: CYB_0376; lycopene cyclase CruP: CYB_2530.
(3) beta-Carotene <=> beta-Cryptoxanthin. beta-Carotene + 2 Reduced ferredoxin + H+ + Oxygen <=> beta-Cryptoxanthin + 2 Oxidized ferredoxin + H2O (R07558, EC 1.14.13.-). Catalysed by beta-carotene hydroxylase: CYB_0102.
(4) beta-Cryptoxanthin <=> Zeaxanthin. beta-Cryptoxanthin + 2 Reduced ferredoxin + H+ + Oxygen <=> Zeaxanthin + 2 Oxidized ferredoxin + H2O (R07559, EC 1.14.13.-). Catalysed by beta-carotene hydroxylase: CYB_0102.

C10-C20 isoprenoid biosynthesis, bacteria (module M00364, complete in this genome):
(1) Dimethylallyl diphosphate + Isopentenyl diphosphate <=> Geranyl diphosphate. Dimethylallyl diphosphate + Isopentenyl diphosphate <=> Diphosphate + Geranyl diphosphate (R01658, EC 2.5.1.1). Catalysed by geranylgeranyl diphosphate synthase, type II: crtE (CYB_1859).
(2) Geranyl diphosphate + Isopentenyl diphosphate <=> trans,trans-Farnesyl diphosphate. Geranyl diphosphate + Isopentenyl diphosphate <=> Diphosphate + trans,trans-Farnesyl diphosphate (R02003, EC 2.5.1.10). Catalysed by geranylgeranyl diphosphate synthase, type II: crtE.
(3) trans,trans-Farnesyl diphosphate + Isopentenyl diphosphate <=> Geranylgeranyl diphosphate. trans,trans-Farnesyl diphosphate + Isopentenyl diphosphate <=> Diphosphate + Geranylgeranyl diphosphate (R02061, EC 2.5.1.29). Catalysed by geranylgeranyl diphosphate synthase, type II: crtE.

Cysteine biosynthesis, serine => cysteine (module M00021, complete in this genome):
(1) L-Serine <=> O-Acetyl-L-serine. L-Serine + Acetyl-CoA <=> O-Acetyl-L-serine + CoA (R00586, EC 2.3.1.30). Catalysed by serine O-acetyltransferase: cysE (CYB_2852).
(2) O-Acetyl-L-serine + Hydrogen sulfide <=> L-Cysteine. O-Acetyl-L-serine + Hydrogen sulfide <=> L-Cysteine + Acetate (R00897, EC 2.5.1.47). Catalysed by cysteine synthase: cysK (CYB_1982).

Histidine biosynthesis, PRPP => histidine (module M00026, partly present):
(1) 5-Phospho-alpha-D-ribose 1-diphosphate <=> 1-(5-Phospho-D-ribosyl)-ATP. 1-(5-Phospho-D-ribosyl)-ATP + Diphosphate <=> ATP + 5-Phospho-alpha-D-ribose 1-diphosphate (R01071, EC 2.4.2.17). Catalysed by ATP phosphoribosyltransferase: hisG (CYB_1550); ATP phosphoribosyltransferase regulatory subunit: hisZ (CYB_1100).
(2) 1-(5-Phospho-D-ribosyl)-ATP <=> Phosphoribosyl-AMP. 1-(5-Phospho-D-ribosyl)-ATP + H2O <=> Phosphoribosyl-AMP + Diphosphate (R04035, EC 3.6.1.31). Catalysed by phosphoribosyl-AMP cyclohydrolase / phosphoribosyl-ATP pyrophosphohydrolase: hisIE (CYB_0157).
(3) Phosphoribosyl-AMP <=> 5-(5-Phospho-D-ribosylaminoformimino)-1-(5-phosphoribosyl)-imidazole-4-carboxamide. Phosphoribosyl-AMP + H2O <=> 5-(5-Phospho-D-ribosylaminoformimino)-1-(5-phosphoribosyl)-imidazole-4-carboxamide (R04037, EC 3.5.4.19). Catalysed by phosphoribosyl-AMP cyclohydrolase / phosphoribosyl-ATP pyrophosphohydrolase: hisIE.
(4) 5-(5-Phospho-D-ribosylaminoformimino)-1-(5-phosphoribosyl)-imidazole-4-carboxamide <=> N-(5'-Phospho-D-1'-ribulosylformimino)-5-amino-1-(5''-phospho-D-ribosyl)-4-imidazolecarboxamide (R04640, EC 5.3.1.16). Catalysed by phosphoribosylformimino-5-aminoimidazole carboxamide ribotide isomerase: hisA (CYB_1964).
(5) N-(5'-Phospho-D-1'-ribulosylformimino)-5-amino-1-(5''-phospho-D-ribosyl)-4-imidazolecarboxamide <=> D-erythro-1-(Imidazol-4-yl)glycerol 3-phosphate. N-(5'-Phospho-D-1'-ribulosylformimino)-5-amino-1-(5''-phospho-D-ribosyl)-4-imidazolecarboxamide + L-Glutamine <=> D-erythro-1-(Imidazol-4-yl)glycerol 3-phosphate + 1-(5'-Phosphoribosyl)-5-amino-4-imidazolecarboxamide + L-Glutamate (R04558, EC 4.3.2.10). Catalysed by imidazole glycerol-phosphate synthase subunit HisF: hisF (CYB_0445); imidazole glycerol-phosphate synthase subunit HisH: hisH (CYB_0889).
(6) D-erythro-1-(Imidazol-4-yl)glycerol 3-phosphate <=> 3-(Imidazol-4-yl)-2-oxopropyl phosphate. D-erythro-1-(Imidazol-4-yl)glycerol 3-phosphate <=> 3-(Imidazol-4-yl)-2-oxopropyl phosphate + H2O (R03457, EC 4.2.1.19). Catalysed by imidazoleglycerol-phosphate dehydratase: hisB (CYB_0671).
(7) 3-(Imidazol-4-yl)-2-oxopropyl phosphate <=> L-Histidinol phosphate. L-Histidinol phosphate + 2-Oxoglutarate <=> 3-(Imidazol-4-yl)-2-oxopropyl phosphate + L-Glutamate (R03243, EC 2.6.1.9). Catalysed by histidinol-phosphate aminotransferase: hisC (CYB_0260).
(8) L-Histidinol phosphate <=> L-Histidinol. Reaction R03013. No gene is listed for this step.
(9) L-Histidinol <=> L-Histidinal. L-Histidinol + NAD+ <=> L-Histidinal + NADH + H+ (R03012, EC 1.1.1.23). Catalysed by histidinol dehydrogenase: hisD (CYB_0073).
(10) L-Histidinal <=> L-Histidine. L-Histidinal + H2O + NAD+ <=> L-Histidine + NADH + H+ (R01163, EC 1.1.1.23). Catalysed by histidinol dehydrogenase: hisD.

Riboflavin biosynthesis, plants and bacteria, GTP => riboflavin/FMN/FAD (module M00125, partly present):
(1) GTP <=> 2,5-Diamino-6-(5-phospho-D-ribosylamino)pyrimidin-4(3H)-one. GTP + 4 H2O <=> Formate + 2,5-Diamino-6-(5-phospho-D-ribosylamino)pyrimidin-4(3H)-one + 2 Orthophosphate (R00425, EC 3.5.4.25). Catalysed by 3,4-dihydroxy 2-butanone 4-phosphate synthase / GTP cyclohydrolase II: ribAB (CYB_2077).
(2) 2,5-Diamino-6-(5-phospho-D-ribosylamino)pyrimidin-4(3H)-one <=> 5-Amino-6-(5'-phosphoribosylamino)uracil. 2,5-Diamino-6-(5-phospho-D-ribosylamino)pyrimidin-4(3H)-one + H2O <=> 5-Amino-6-(5'-phosphoribosylamino)uracil + Ammonia (R03459, EC 3.5.4.26). Catalysed by diaminohydroxyphosphoribosylaminopyrimidine deaminase / 5-amino-6-(5-phosphoribosylamino)uracil reductase: ribD (CYB_1847).
(3) 5-Amino-6-(5'-phosphoribosylamino)uracil <=> 5-Amino-6-(5'-phospho-D-ribitylamino)uracil. 5-Amino-6-(5'-phospho-D-ribitylamino)uracil + NADP+ <=> 5-Amino-6-(5'-phosphoribosylamino)uracil + NADPH + H+ (R03458, EC 1.1.1.193). Catalysed by diaminohydroxyphosphoribosylaminopyrimidine deaminase / 5-amino-6-(5-phosphoribosylamino)uracil reductase: ribD.
(4) 5-Amino-6-(5'-phospho-D-ribitylamino)uracil <=> 5-Amino-6-(1-D-ribitylamino)uracil. Reaction R07280. No gene is listed for this step.
(5) New starting compound: D-Ribulose 5-phosphate <=> L-3,4-Dihydroxybutan-2-one 4-phosphate. D-Ribulose 5-phosphate <=> L-3,4-Dihydroxybutan-2-one 4-phosphate + Formate (R07281, EC 4.1.99.12). Catalysed by 3,4-dihydroxy 2-butanone 4-phosphate synthase / GTP cyclohydrolase II: ribAB.
(6) 5-Amino-6-(1-D-ribitylamino)uracil + L-3,4-Dihydroxybutan-2-one 4-phosphate <=> 6,7-Dimethyl-8-(D-ribityl)lumazine. 5-Amino-6-(1-D-ribitylamino)uracil + L-3,4-Dihydroxybutan-2-one 4-phosphate <=> 6,7-Dimethyl-8-(D-ribityl)lumazine + 2 H2O + Orthophosphate (R04457, EC 2.5.1.78). Catalysed by 6,7-dimethyl-8-ribityllumazine synthase: ribH (CYB_1002).
(7) 6,7-Dimethyl-8-(D-ribityl)lumazine <=> Riboflavin. 2 6,7-Dimethyl-8-(D-ribityl)lumazine <=> Riboflavin + 5-Amino-6-(1-D-ribitylamino)uracil (R00066, EC 2.5.1.9). Catalysed by riboflavin synthase: ribE (CYB_1738).
(8) Riboflavin <=> FMN. ATP + Riboflavin <=> ADP + FMN (R00549, EC 2.7.1.26). Catalysed by riboflavin kinase / FMN adenylyltransferase: ribF (CYB_2202).
(9) FMN <=> FAD. ATP + FMN <=> Diphosphate + FAD (R00161, EC 2.7.7.2). Catalysed by riboflavin kinase / FMN adenylyltransferase: ribF.

Phylloquinone biosynthesis, chorismate (+ phytyl-PP) => phylloquinol (module M00932, partly present):
(1) Chorismate <=> Isochorismate (R01717, EC 5.4.4.2). Catalysed by menaquinone-specific isochorismate synthase: CYB_2299.
(2) Isochorismate <=> 2-Succinyl-5-enolpyruvyl-6-hydroxy-3-cyclohexene-1-carboxylate. Isochorismate + 2-Oxoglutarate <=> 2-Succinyl-5-enolpyruvyl-6-hydroxy-3-cyclohexene-1-carboxylate + CO2 (R08165, EC 2.2.1.9). Catalysed by 2-succinyl-5-enolpyruvyl-6-hydroxy-3-cyclohexene-1-carboxylate synthase: menD (CYB_2045).
(3) 2-Succinyl-5-enolpyruvyl-6-hydroxy-3-cyclohexene-1-carboxylate <=> (1R,6R)-6-Hydroxy-2-succinylcyclohexa-2,4-diene-1-carboxylate. Reaction R08166. No gene is listed for this step.
(4) (1R,6R)-6-Hydroxy-2-succinylcyclohexa-2,4-diene-1-carboxylate <=> 2-Succinylbenzoate. 2-Succinylbenzoate + H2O <=> (1R,6R)-6-Hydroxy-2-succinylcyclohexa-2,4-diene-1-carboxylate (R04031, EC 4.2.1.113). Catalysed by o-succinylbenzoate synthase: menC (CYB_0729).
(5) 2-Succinylbenzoate <=> 2-Succinylbenzoyl-CoA. ATP + 2-Succinylbenzoate + CoA <=> AMP + Diphosphate + 2-Succinylbenzoyl-CoA (R04030, EC 6.2.1.26). Catalysed by o-succinylbenzoate---CoA ligase: menE (CYB_2428).
(6) 2-Succinylbenzoyl-CoA <=> 1,4-Dihydroxy-2-naphthoyl-CoA. 2-Succinylbenzoyl-CoA <=> 1,4-Dihydroxy-2-naphthoyl-CoA + H2O (R07263, EC 4.1.3.36). Catalysed by naphthoate synthase: menB (CYB_0565).
(7) 1,4-Dihydroxy-2-naphthoyl-CoA <=> 1,4-Dihydroxy-2-naphthoate. Reaction R07262. No gene is listed for this step.
(8) 1,4-Dihydroxy-2-naphthoate => 2-Carboxy-1,4-naphthoquinone. Reaction R12254. No gene is listed for this step.
(9) 2-Carboxy-1,4-naphthoquinone + Phytyl diphosphate <=> 2-Phytyl-1,4-naphthoquinone. Phytyl diphosphate + 2-Carboxy-1,4-naphthoquinone <=> 2-Phytyl-1,4-naphthoquinone + Diphosphate + CO2 (R12255, EC 2.5.1.130). Catalysed by 2-carboxy-1,4-naphthoquinone phytyltransferase: menA (CYB_2300).
(10) 2-Phytyl-1,4-naphthoquinone <=> Demethylphylloquinol. 2-Phytyl-1,4-naphthoquinone + NADPH + H+ <=> Demethylphylloquinol + NADP+ (R11061, EC 1.6.5.12). Catalysed by demethylphylloquinone reductase: CYB_1748.
(11) Demethylphylloquinol <=> Phylloquinol. Demethylphylloquinol + S-Adenosyl-L-methionine <=> Phylloquinol + S-Adenosyl-L-homocysteine (R04994, EC 2.1.1.329). Catalysed by demethylphylloquinol methyltransferase: ubiE (CYB_0364).

Shikimate pathway, phosphoenolpyruvate + erythrose-4P => chorismate (module M00022, partly present):
(1) Phosphoenolpyruvate + D-Erythrose 4-phosphate <=> 2-Dehydro-3-deoxy-D-arabino-heptonate 7-phosphate. Phosphoenolpyruvate + D-Erythrose 4-phosphate + H2O <=> 2-Dehydro-3-deoxy-D-arabino-heptonate 7-phosphate + Orthophosphate (R01826, EC 2.5.1.54). Catalysed by 3-deoxy-7-phosphoheptulonate synthase: CYB_1407.
(2) 2-Dehydro-3-deoxy-D-arabino-heptonate 7-phosphate <=> 3-Dehydroquinate. 2-Dehydro-3-deoxy-D-arabino-heptonate 7-phosphate <=> 3-Dehydroquinate + Orthophosphate (R03083, EC 4.2.3.4). Catalysed by 3-dehydroquinate synthase: aroB (CYB_1570).
(3) 3-Dehydroquinate <=> 3-Dehydroshikimate. 3-Dehydroquinate <=> 3-Dehydroshikimate + H2O (R03084, EC 4.2.1.10). Catalysed by 3-dehydroquinate dehydratase II: aroQ (CYB_2912).
(4) 3-Dehydroshikimate <=> Shikimate. Reaction R02413. No gene is listed for this step.
(5) Shikimate <=> Shikimate 3-phosphate. ATP + Shikimate <=> ADP + Shikimate 3-phosphate (R02412, EC 2.7.1.71). Catalysed by shikimate kinase: aroK (CYB_1737).
(6) Shikimate 3-phosphate <=> 5-O-(1-Carboxyvinyl)-3-phosphoshikimate. Phosphoenolpyruvate + Shikimate 3-phosphate <=> Orthophosphate + 5-O-(1-Carboxyvinyl)-3-phosphoshikimate (R03460, EC 2.5.1.19). Catalysed by 3-phosphoshikimate 1-carboxyvinyltransferase: aroA (CYB_1326).
(7) 5-O-(1-Carboxyvinyl)-3-phosphoshikimate <=> Chorismate. 5-O-(1-Carboxyvinyl)-3-phosphoshikimate <=> Chorismate + Orthophosphate (R01714, EC 4.2.3.5). Catalysed by chorismate synthase: aroC (CYB_1511).

Trehalose biosynthesis, D-glucose-1P => trehalose (module M00565, partly present):
(1) D-Glucose 1-phosphate <=> ADP-glucose. ATP + D-Glucose 1-phosphate <=> Diphosphate + ADP-glucose (R00948, EC 2.7.7.27). Catalysed by glucose-1-phosphate adenylyltransferase: glgC (CYB_1067).
(2) ADP-glucose <=> Amylose. ADP-glucose + Amylose <=> ADP + Amylose (R02421, EC 2.4.1.21). Catalysed by starch synthase: glgA-1 (CYB_0646), glgA-2 (CYB_1734).
(3) Amylose <=> Starch (R02110, EC 2.4.1.18). Catalysed by 1,4-alpha-glucan branching enzyme: glgB (CYB_1978); 1,4-alpha-glucan branching enzyme: CYB_0647.
(4) Starch <=> Maltodextrin. Reaction R11261. No gene is listed for this step.
(5) Maltodextrin <=> 1-alpha-D-[(1->4)-alpha-D-Glucosyl](n-1)-alpha-D-glucopyranoside (R01824, EC 5.4.99.15). Catalysed by (1->4)-alpha-D-glucan 1-alpha-D-glucosylmutase: treY (CYB_2158).
(6) 1-alpha-D-[(1->4)-alpha-D-Glucosyl](n-1)-alpha-D-glucopyranoside <=> alpha,alpha-Trehalose. 1-alpha-D-[(1->4)-alpha-D-Glucosyl](n-1)-alpha-D-glucopyranoside + H2O <=> alpha,alpha-Trehalose + Maltodextrin (R11256, EC 3.2.1.141). Catalysed by maltooligosyltrehalose trehalohydrolase: treZ (CYB_2529).

Pantothenate biosynthesis, valine/L-aspartate => pantothenate (module M00119, partly present):
(1) L-Valine <=> 3-Methyl-2-oxobutanoic acid. Reaction R01214 (ilvE), as in step 5 of module M00019.
(2) 3-Methyl-2-oxobutanoic acid <=> 2-Dehydropantoate. 5,10-Methylenetetrahydrofolate + 3-Methyl-2-oxobutanoic acid + H2O <=> Tetrahydrofolate + 2-Dehydropantoate (R01226, EC 2.1.2.11). Catalysed by 3-methyl-2-oxobutanoate hydroxymethyltransferase: panB (CYB_0701).
(3) 2-Dehydropantoate <=> (R)-Pantoate. (R)-Pantoate + NADP+ <=> 2-Dehydropantoate + NADPH + H+ (R02472, EC 1.1.1.169). Catalysed by 2-dehydropantoate 2-reductase: panE-1 (CYB_0856), panE-2 (CYB_2432).
(4) New starting compound: L-Aspartate <=> beta-Alanine. Reaction R00489. No gene is listed for this step.
(5) (R)-Pantoate + beta-Alanine <=> Pantothenate. ATP + (R)-Pantoate + beta-Alanine <=> AMP + Diphosphate + Pantothenate (R02473, EC 6.3.2.1). Catalysed by pantoate ligase / CMP/dCMP kinase: panC_cmk (CYB_2425).

Phenylalanine biosynthesis, chorismate => phenylpyruvate => phenylalanine (module M00024, partly present):
(1) Chorismate <=> Prephenate (R01715, EC 5.4.99.5). Catalysed by chorismate mutase: aroH (CYB_1839).
(2) Prephenate <=> Phenylpyruvate. Prephenate <=> Phenylpyruvate + H2O + CO2 (R01373, EC 4.2.1.51). Catalysed by prephenate dehydratase: CYB_0653.
(3) Phenylpyruvate <=> L-Phenylalanine. L-Phenylalanine + 2-Oxoglutarate <=> Phenylpyruvate + L-Glutamate (R00694, EC 2.6.1.1, 2.6.1.9). Catalysed by aspartate aminotransferase: aspC (CYB_1878); histidinol-phosphate aminotransferase: hisC.

Further reactions:
  trans-Anhydromevalonate 5-phosphate <=> Isopentenyl phosphate. trans-Anhydromevalonate 5-phosphate <=> Isopentenyl phosphate + CO2 (R12895, EC 4.1.1.126). Catalysed by flavin prenyltransferase: CYB_0223.
  D-Ribulose 1,5-bisphosphate <=> 2-Phosphoglycolate + 3-Phospho-D-glycerate. D-Ribulose 1,5-bisphosphate + Oxygen <=> 3-Phospho-D-glycerate + 2-Phosphoglycolate (R03140, EC 4.1.1.39). Catalysed by ribulose-bisphosphate carboxylase large chain: cbbL (CYB_2579); ribulose-bisphosphate carboxylase small chain: cbbS (CYB_2577).
  Glycolate + Oxygen <=> Glyoxylate + Hydrogen peroxide (R00475, EC 1.1.3.15). Catalysed by glycolate dehydrogenase FAD-linked subunit: glcD (CYB_2846); glycolate dehydrogenase FAD-binding subunit: CYB_2695; glycolate dehydrogenase iron-sulfur subunit: CYB_2175.
  Glyoxylate + L-Glutamate <=> 2-Oxoglutarate + Glycine. Glycine + 2-Oxoglutarate <=> Glyoxylate + L-Glutamate (R00372, EC 2.6.1.-). Catalysed by 2-aminoadipate transaminase: CYB_0340.
  Glycine <=> L-Serine. 5,10-Methylenetetrahydrofolate + Glycine + H2O <=> Tetrahydrofolate + L-Serine (R00945, EC 2.1.2.1). Catalysed by glycine hydroxymethyltransferase: glyA (CYB_2810).
  Glycine <=> Ammonia. Glycine + Tetrahydrofolate + NAD+ <=> 5,10-Methylenetetrahydrofolate + Ammonia + CO2 + NADH + H+ (R01221, EC 1.4.1.27). Catalysed by glycine cleavage system P protein (glycine dehydrogenase): gcvP (CYB_0137); dihydrolipoyl dehydrogenase: lpdA (CYB_0749); glycine cleavage system T protein (aminomethyltransferase): gcvT (CYB_1141); glycine cleavage system H protein: gcvH (CYB_0348).
  Chorismate <=> 4-Hydroxybenzoate. 4-Hydroxybenzoate + Pyruvate <=> Chorismate (R01302, EC 4.1.3.40). Catalysed by chorismate lyase: CYB_2573.
  4-Hydroxybenzoate + all-trans-Polyprenyl diphosphate <=> 4-Hydroxy-3-polyprenylbenzoate. all-trans-Polyprenyl diphosphate + 4-Hydroxybenzoate <=> 4-Hydroxy-3-polyprenylbenzoate + Diphosphate (R05000, EC 2.5.1.39). Catalysed by 4-hydroxybenzoate polyprenyltransferase: ubiA (CYB_2854).
  4-Hydroxy-3-polyprenylbenzoate <=> 2-Polyprenylphenol. 2-Polyprenylphenol + CO2 <=> 4-Hydroxy-3-polyprenylbenzoate (R04985, EC 4.1.1.98). Catalysed by 4-hydroxy-3-polyprenylbenzoate decarboxylase: ubiD (CYB_2891); flavin prenyltransferase: CYB_0223.
  2-Polyprenyl-6-methoxyphenol <=> 2-Methoxy-6-all-trans-polyprenyl-1,4-benzoquinol. 2-Polyprenyl-6-methoxyphenol + Oxygen <=> 2-Methoxy-6-all-trans-polyprenyl-1,4-benzoquinol + H2O (R12658, EC 1.14.13.-). Catalysed by 2-octaprenyl-6-methoxyphenol hydroxylase: CYB_0780, CYB_0978.
  D-Fructose 6-phosphate <=> D-Mannose 6-phosphate. D-Mannose 6-phosphate <=> D-Fructose 6-phosphate (R00772, EC 5.3.1.8). Catalysed by mannose-6-phosphate isomerase: CYB_0688, CYB_2283.
  D-Mannose 1-phosphate <=> GDP-mannose. GTP + D-Mannose 1-phosphate <=> Diphosphate + GDP-mannose (R00885, EC 2.7.7.13). Catalysed by mannose-1-phosphate guanylyltransferase: CYB_1549, CYB_2123.
  Isopenicillin N <=> Penicillin N (R04147, EC 5.1.1.17). Catalysed by isopenicillin-N epimerase: cefD (CYB_1874).
